# Flagellar assembly - Aminobacter sp. Y103A
KEGG pathway amis02040
Organism: Aminobacter sp. Y103A (Prokaryotes > Bacteria > Alphaproteobacteria > Aminobacter)
Genes are placed on KEGG's reference pathway by orthology. The organism may not use every step.
Class: Cellular Processes > Cell motility

[Genes]
Amn_42310: flagellar hook-basal body protein FliE [K02408]
Amn_42450: flagellar M-ring protein FliF [K02409]
Amn_42210: flagellar motor switch protein FliG [K02410]
Amn_42270: ATP synthase [K02412; EC 7.4.2.8]
Amn_42370: flagellar basal body-associated protein FliL [K02415]
Amn_42230: flagellar motor switch protein FliM [K02416]
Amn_42220: flagellar motor switch protein FliN [K02417]
Amn_42380: flagellar biosynthesis protein FliP [K02419]
Amn_42580: flagellar biosynthesis protein FliQ [K02420]
Amn_42610: flagellar biosynthesis protein FliR [K02421]
Amn_42600: flagellar biosynthesis protein FlhA [K02400]
Amn_42200: flagellar biosynthesis protein FlhB [K02401]
Amn_42330: flagellar basal body P-ring biosynthesis protein FlgA [K02386]
Amn_42290: flagellar biosynthesis protein FlgB [K02387]
Amn_42300: flagellar basal body rod protein FlgC [K02388]
Amn_42570: flagellar hook assembly scaffolding protein FlgD [K02389]
Amn_42520: flagellar hook protein FlgE [K02390]
Amn_42260: flagellar basal body rod protein FlgF [K02391]
Amn_42320: flagellar basal body rod protein FlgG [K02392]
Amn_42360: flagellar L-ring protein FlgH [K02393]
Amn_42340: flagellar P-ring protein FlgI [K02394]
Amn_42630: flagellar rod assembly protein FlgJ [K02395]
Amn_42530: flagellar hook protein FlgK [K02396]
Amn_42540: flagellar hook-associated protein FlgL [K02397]
Amn_42390: flagellin [K02406]
Amn_42400: flagellin [K02406]
Amn_42420: flagellin [K02406]
Amn_42430: flagellin [K02406]
Amn_42440: flagellin [K02406]
Amn_42240: flagellar motor protein MotA [K02556]
Amn_42470: flagellar motor protein MotB [K02557]
Amn_49230: OmpA family protein [K02557]
Amn_42480: chemotaxis protein MotC [K10564]
Amn_42490: chemotaxis protein MotD [K10565]
Amn_09500: hypothetical protein [K02424]
Amn_49770: amino acid ABC transporter substrate-binding protein [K02424]
Amn_38630: RNA polymerase sigma factor RpoD [K03086]
Amn_05010: RNA polymerase sigma54 factor [K03092]
Amn_10600: RNA polymerase sigma54 factor [K03092]
